DP (cumbof/muODE): gamma-hexachlorocyclohexane degradation
Organism: an organism or community that the file does not name
3 reactions and 1 gene.

1. 3-oxoadipate:NAD+ oxidoreductase, EC 1.3.1.32
   H+ + NADH + Maleylacetate -> NAD + 3-Oxoadipate  (cytosol)
   Genes: DS996359_1_158

2. 3-oxoadipate:NADP+ oxidoreductase, EC 1.3.1.32
   H+ + NADPH + Maleylacetate -> NADP + 3-Oxoadipate  (cytosol)
   Genes: DS996359_1_158

3. maleylacetate reductase, EC 1.3.1.32
   H+ + NADH + 5-Methylmaleylacetate -> NAD + 2-Methyl-3-oxoadipate  (cytosol)
   Genes: DS996359_1_158